AGORA2 Bacillus cereus VD169: Starch and sucrose metabolism
Organism: Bacillus cereus VD169
24 reactions and 23 genes.

- 8 H2O + starch, structure 1 (1,6-{7[1,4-Glc], 4[1,4-Glc]}) -> 8 D-glucose + starch, structure 2 (1,6-{2[1,4-Glc], [1,4-Glc]}) in the extracellular space. Alpha-Amylase, Extracellular (Strch1 -> Strch2), no gene assigned.
- H2O + starch, structure 2 (1,6-{2[1,4-Glc], [1,4-Glc]}) -> D-glucose + Maltose in the extracellular space. Oligo-1, 6-Glucosidase (Strch2 ->Strch3), Extracellular, no gene assigned.
- glycogen, structure 2 (glycogenin-1,6-{7[1,4-Glc], 4[1,4-Glc]}) + 8 H2O -> 8 D-glucose + glycogen, structure 4 (glycogenin-1,6-{2[1,4-Glc], [1,4-Glc]}) in the extracellular space. Alpha-Amylase, Extracellular (Glygn2 -> Glygn4), no gene assigned.
- glycogen, structure 4 (glycogenin-1,6-{2[1,4-Glc], [1,4-Glc]}) + H2O -> D-glucose + glycogen, structure 5 (glycogenin-2[1,4-Glc]) in the extracellular space. Oligo-1, 6-Glucosidase (Glygn4 -> Glygn5), Extracellular, no gene assigned.
- glycogen, structure 5 (glycogenin-2[1,4-Glc]) + H2O -> Tyr-194 of apo-glycogenin protein (primer for glycogen synthesis) + Maltose in the extracellular space. Glucoamylase, Extracellular (Glygn5 -> Malt), no gene assigned.
- cellobiose + H2O -> 2 D-glucose in the cytosol. 1,4-beta-D-Glucan glucohydrolase (EC 3.2.1.21), encoded by IKA_RS17505.
- H2O + alpha-Methyl-D-glucoside <-> D-glucose + methanol in the cytosol. beta-glucosidase (methyl-alpha-D-glucoside) (EC 3.2.1.21), encoded by IKA_RS17505.
- H2O + beta-Methylglucoside <-> D-glucose + methanol in the cytosol. beta-glucosidase (EC 3.2.1.21), encoded by IKA_RS17505.
- 2 Sucrose <-> 1F-beta-D-Fructosylsucrose + D-glucose in the cytosol. Sucrose:sucrose 1F-beta-D-fructosyltransferase, encoded by WP_000150185.1 or IKA_RS02530 or IKA_RS22405 or WP_000658370.1.
- Dextrin + 5 H2O -> 6 D-glucose in the cytosol. Maltodextrin glucosidase (dextrin) (EC 3.2.1.20), encoded by WP_001044709.1 or IKA_RS18795 or WP_002182934.1.
- ADP alpha-D-glucoside(2-) -> ADP + Glycogen + H+ in the cytosol. glycogen synthase (ADPGlc) (EC 2.4.1.21), encoded by IKA_RS23345.
- Glycogen + phosphate -> D-Glucose 1-phosphate in the cytosol. glycogen phosphorylase, encoded by WP_000494100.1 or IKA_RS23340.
- 3-Phospho-D-glyceroyl phosphate + D-Glucose 1-phosphate -> 3-Phospho-D-glycerate + Alpha-D-Glucose 1,6-bisphosphate in the cytosol. 3 phospho D glyceroyl phosphate alpha D glucose 1 phosphate 6 phosphotransferase, encoded by IKA_RS21950.
- CTP + D-Glucose 1-phosphate + H+ <-> CDPglucose + Diphosphate in the cytosol. Glucose-1-phosphate cytidylyltransferase (EC 2.7.7.33), encoded by IKA_RS15470 or WP_000864428.1 or WP_000648808.1 or IKA_RS16290.
- 2 D-Glucose 1-phosphate + H+ -> Alpha-D-Glucose 1,6-bisphosphate + D-glucose in the cytosol. D Glucose 1 phosphate D glucose 1 phosphate 6 phosphotransferase irreversible, encoded by WP_001227517.1.
- H2O + Isomaltose, Brachiose -> 2 D-glucose in the cytosol. Isomaltose 6-alpha-D-glucanohydrolase (EC 3.2.1.10), encoded by WP_002182934.1 or IKA_RS18795 or WP_001044709.1.
- H2O + maltoheptaose -> D-glucose + Maltohexaose in the cytosol. Maltodextrin glucosidase (maltoheptaose) (EC 3.2.1.1), encoded by WP_002182934.1 or WP_001044709.1 or IKA_RS18795.
- H2O + Maltohexaose -> D-glucose + maltopentaose in the cytosol. Maltodextrin glucosidase (maltohexaose) (EC 3.2.1.1), encoded by WP_002182934.1 or WP_001044709.1 or IKA_RS18795.
- H2O + maltopentaose -> D-glucose + Maltotetraose in the cytosol. Maltodextrin glucosidase (maltopentaose) (EC 3.2.1.1), encoded by IKA_RS18795 or WP_001044709.1 or WP_002182934.1.
- H2O + Maltotetraose -> D-glucose + maltotriose in the cytosol. Maltodextrin glucosidase (maltotetraose) (EC 3.2.1.1), encoded by WP_002182934.1 or IKA_RS18795 or WP_001044709.1.
- H2O + maltotriose -> D-glucose + Maltose in the cytosol. Maltodextrin Glucosidase (Maltotriose) (EC 3.2.1.20), encoded by IKA_RS18795 or WP_001044709.1 or WP_002182934.1.
- H2O + Maltose -> 2 D-glucose in the cytosol. Alpha-Glucosidase (EC 3.2.1.20), encoded by (IKA_RS18795 or WP_001044709.1 or WP_002182934.1) or IKA_RS01585.
- Acetyl-CoA + Maltose <-> Acetyl-maltose + CoA in the cytosol. maltose O-acetyltransferase (EC 2.3.1.79), encoded by (IKA_RS22260 or WP_000845586.1) or (IKA_RS11540 or IKA_RS16070).
- H2O + alpha,alpha-Trehalose 6-phosphate -> D-Glucose 6-phosphate + D-glucose in the cytosol. trehalose-6-phosphate hydrolase (EC 3.2.1.93), encoded by IKA_RS02690.

Genes: IKA_RS17505, WP_001044709.1, IKA_RS18795, WP_002182934.1, IKA_RS21950, IKA_RS15470, WP_000864428.1, WP_000648808.1, IKA_RS16290, WP_001227517.1, WP_000494100.1, IKA_RS23340, IKA_RS23345, IKA_RS01585, IKA_RS22260, WP_000845586.1, IKA_RS11540, IKA_RS16070, WP_000150185.1, IKA_RS02530, IKA_RS22405, WP_000658370.1, IKA_RS02690